Nucleotide salvage pathway in Escherichia coli IHE3034
Subsystem of AGORA2 Escherichia coli IHE3034, a genome-scale metabolic model of Escherichia coli IHE3034, version 2.01. It holds 4 reactions and 6 genes.

1. Adenine Phosphoribosyltransferase (ADPT), EC 2.4.2.7, 2.4.2.8
   Adenine + 5-Phospho-alpha-D-ribose 1-diphosphate -> AMP + Diphosphate  (cytosol)
   Genes: WP_000127356.1 or ECOK1_RS02330

2. Guanine Phosphoribosyltransferase (GUAPRT), EC 2.4.2.22, 2.4.2.7, 2.4.2.8
   Guanine + 5-Phospho-alpha-D-ribose 1-diphosphate -> GMP + Diphosphate  (cytosol)
   Genes: ECOK1_RS00690 or ECOK1_RS01360

3. Hypoxanthine Phosphoribosyltransferase (Hypoxanthine) (HXPRT), EC 2.4.2.8
   Hypoxanthine + 5-Phospho-alpha-D-ribose 1-diphosphate -> IMP + Diphosphate  (cytosol)
   Genes: ECOK1_RS00690

4. uracil phosphoribosyltransferase (UPPRT), EC 2.4.2.9
   5-Phospho-alpha-D-ribose 1-diphosphate + uracil -> Diphosphate + UMP  (cytosol)
   Genes: (WP_001295473.1 or ECOK1_RS14580) and unknown gene